Pathway: Biosynthesis of secondary metabolites - Apilactobacillus bombintestini
KEGG pathway abom01110
Organism: Apilactobacillus bombintestini (Prokaryotes > Bacteria > Bacilli > Apilactobacillus)
Projected from a reference pathway through KEGG orthologs, so not all of it need apply to this organism.
Class: Pathway map

[Riboflavin biosynthesis, plants and bacteria, GTP => riboflavin/FMN/FAD (module M00125, complete in this genome)]
Step 1: GTP <=> 2,5-Diamino-6-(5-phospho-D-ribosylamino)pyrimidin-4(3H)-one. GTP + 4 H2O <=> Formate + 2,5-Diamino-6-(5-phospho-D-ribosylamino)pyrimidin-4(3H)-one + 2 Orthophosphate (R00425, EC 3.5.4.25). Catalysed by 3,4-dihydroxy 2-butanone 4-phosphate synthase / GTP cyclohydrolase II: ribA (D7I45_00830).
Step 2: 2,5-Diamino-6-(5-phospho-D-ribosylamino)pyrimidin-4(3H)-one <=> 5-Amino-6-(5'-phosphoribosylamino)uracil. 2,5-Diamino-6-(5-phospho-D-ribosylamino)pyrimidin-4(3H)-one + H2O <=> 5-Amino-6-(5'-phosphoribosylamino)uracil + Ammonia (R03459, EC 3.5.4.26). Catalysed by diaminohydroxyphosphoribosylaminopyrimidine deaminase / 5-amino-6-(5-phosphoribosylamino)uracil reductase: ribD (D7I45_00820).
Step 3: 5-Amino-6-(5'-phosphoribosylamino)uracil <=> 5-Amino-6-(5'-phospho-D-ribitylamino)uracil. 5-Amino-6-(5'-phospho-D-ribitylamino)uracil + NADP+ <=> 5-Amino-6-(5'-phosphoribosylamino)uracil + NADPH + H+ (R03458, EC 1.1.1.193). Catalysed by diaminohydroxyphosphoribosylaminopyrimidine deaminase / 5-amino-6-(5-phosphoribosylamino)uracil reductase: ribD.
Step 4: 5-Amino-6-(5'-phospho-D-ribitylamino)uracil <=> 5-Amino-6-(1-D-ribitylamino)uracil. 5-Amino-6-(5'-phospho-D-ribitylamino)uracil + H2O <=> 5-Amino-6-(1-D-ribitylamino)uracil + Orthophosphate (R07280, EC 3.1.3.104). Catalysed by 5-amino-6-(5-phospho-D-ribitylamino)uracil phosphatase: D7I45_03675.
Step 5: New starting compound: D-Ribulose 5-phosphate <=> L-3,4-Dihydroxybutan-2-one 4-phosphate. D-Ribulose 5-phosphate <=> L-3,4-Dihydroxybutan-2-one 4-phosphate + Formate (R07281, EC 4.1.99.12). Catalysed by 3,4-dihydroxy 2-butanone 4-phosphate synthase / GTP cyclohydrolase II: ribA.
Step 6: 5-Amino-6-(1-D-ribitylamino)uracil + L-3,4-Dihydroxybutan-2-one 4-phosphate <=> 6,7-Dimethyl-8-(D-ribityl)lumazine. 5-Amino-6-(1-D-ribitylamino)uracil + L-3,4-Dihydroxybutan-2-one 4-phosphate <=> 6,7-Dimethyl-8-(D-ribityl)lumazine + 2 H2O + Orthophosphate (R04457, EC 2.5.1.78). Catalysed by 6,7-dimethyl-8-ribityllumazine synthase: D7I45_00835.
Step 7: 6,7-Dimethyl-8-(D-ribityl)lumazine <=> Riboflavin. 2 6,7-Dimethyl-8-(D-ribityl)lumazine <=> Riboflavin + 5-Amino-6-(1-D-ribitylamino)uracil (R00066, EC 2.5.1.9). Catalysed by riboflavin synthase: D7I45_00825.
Step 8: Riboflavin <=> FMN. ATP + Riboflavin <=> ADP + FMN (R00549, EC 2.7.1.26). Catalysed by riboflavin kinase / FMN adenylyltransferase: ribF (D7I45_02980).
Step 9: FMN <=> FAD. ATP + FMN <=> Diphosphate + FAD (R00161, EC 2.7.7.2). Catalysed by riboflavin kinase / FMN adenylyltransferase: ribF.

[C10-C20 isoprenoid biosynthesis, bacteria (module M00364, complete in this genome)]
Step 1: Dimethylallyl diphosphate + Isopentenyl diphosphate <=> Geranyl diphosphate. Dimethylallyl diphosphate + Isopentenyl diphosphate <=> Diphosphate + Geranyl diphosphate (R01658, EC 2.5.1.1). Catalysed by geranylgeranyl diphosphate synthase, type II: D7I45_03495.
Step 2: Geranyl diphosphate + Isopentenyl diphosphate <=> trans,trans-Farnesyl diphosphate. Geranyl diphosphate + Isopentenyl diphosphate <=> Diphosphate + trans,trans-Farnesyl diphosphate (R02003, EC 2.5.1.10). Catalysed by geranylgeranyl diphosphate synthase, type II: D7I45_03495.
Step 3: trans,trans-Farnesyl diphosphate + Isopentenyl diphosphate <=> Geranylgeranyl diphosphate. trans,trans-Farnesyl diphosphate + Isopentenyl diphosphate <=> Diphosphate + Geranylgeranyl diphosphate (R02061, EC 2.5.1.29). Catalysed by geranylgeranyl diphosphate synthase, type II: D7I45_03495.

[C5 isoprenoid biosynthesis, mevalonate pathway (module M00095, partly present)]
Step 1: Acetyl-CoA <=> Acetoacetyl-CoA. 2 Acetyl-CoA <=> CoA + Acetoacetyl-CoA (R00238, EC 2.3.1.9). Catalysed by acetyl-CoA C-acetyltransferase: D7I45_00140.
Step 2: Acetoacetyl-CoA + Acetyl-CoA <=> (S)-3-Hydroxy-3-methylglutaryl-CoA. (S)-3-Hydroxy-3-methylglutaryl-CoA + CoA <=> Acetyl-CoA + H2O + Acetoacetyl-CoA (R01978, EC 2.3.3.10). Catalysed by hydroxymethylglutaryl-CoA synthase: D7I45_02850.
Step 3: (S)-3-Hydroxy-3-methylglutaryl-CoA <=> (R)-Mevalonate. Reaction R02082. No gene is listed for this step.
Step 4: (R)-Mevalonate <=> (R)-5-Phosphomevalonate. ATP + (R)-Mevalonate <=> ADP + (R)-5-Phosphomevalonate (R02245, EC 2.7.1.36). Catalysed by mevalonate kinase: mvk (D7I45_03700).
Step 5: (R)-5-Phosphomevalonate <=> (R)-5-Diphosphomevalonate. ATP + (R)-5-Phosphomevalonate <=> ADP + (R)-5-Diphosphomevalonate (R03245, EC 2.7.4.2). Catalysed by phosphomevalonate kinase: D7I45_03690.
Step 6: (R)-5-Diphosphomevalonate <=> Isopentenyl diphosphate. ATP + (R)-5-Diphosphomevalonate <=> ADP + Orthophosphate + Isopentenyl diphosphate + CO2 (R01121, EC 4.1.1.33). Catalysed by diphosphomevalonate decarboxylase: mvaD (D7I45_03695).
Step 7: Isopentenyl diphosphate <=> Dimethylallyl diphosphate (R01123, EC 5.3.3.2). Catalysed by isopentenyl-diphosphate Delta-isomerase: D7I45_03685.

[Further reactions]
  (S)-3-Hydroxy-3-methylglutaryl-CoA <=> (R)-Mevalonate. (R)-Mevalonate + CoA + 2 NAD+ <=> (S)-3-Hydroxy-3-methylglutaryl-CoA + 2 NADH + 2 H+ (R02081, EC 1.1.1.88). Catalysed by hydroxymethylglutaryl-CoA reductase: D7I45_05555.
  Glyoxylate + L-Glutamate <=> 2-Oxoglutarate + Glycine. Glycine + 2-Oxoglutarate <=> Glyoxylate + L-Glutamate (R00372, EC 2.6.1.-). Catalysed by 2-aminoadipate transaminase: D7I45_04810.
  Glycine <=> L-Serine. 5,10-Methylenetetrahydrofolate + Glycine + H2O <=> Tetrahydrofolate + L-Serine (R00945, EC 2.1.2.1). Catalysed by glycine hydroxymethyltransferase: D7I45_04675, D7I45_06025.
  4-(Cytidine 5'-diphospho)-2-C-methyl-D-erythritol <=> 2-Phospho-4-(cytidine 5'-diphospho)-2-C-methyl-D-erythritol. 4-(Cytidine 5'-diphospho)-2-C-methyl-D-erythritol + ATP <=> 2-Phospho-4-(cytidine 5'-diphospho)-2-C-methyl-D-erythritol + ADP (R05634, EC 2.7.1.148). Catalysed by 4-diphosphocytidyl-2-C-methyl-D-erythritol kinase: D7I45_05515.
  Anthraniloyl-CoA <=> 2-Methylquinolin-4-ol. Anthraniloyl-CoA + 2 Malonyl-CoA <=> 2-Methylquinolin-4-ol + 3 CO2 + 3 CoA (R12049, EC 2.3.1.-). Catalysed by acyl carrier protein: D7I45_01235, acpP (D7I45_03590).
  L-Methionine <=> S-Adenosyl-L-methionine. Orthophosphate + Diphosphate + S-Adenosyl-L-methionine <=> ATP + L-Methionine + H2O (R00177, EC 2.5.1.6). Catalysed by S-adenosylmethionine synthetase: D7I45_04145.
  Ammonia <=> L-Glutamine. ATP + L-Glutamate + Ammonia <=> ADP + Orthophosphate + L-Glutamine (R00253, EC 6.3.1.2). Catalysed by glutamine synthetase: glnA (D7I45_03435).
  L-Glutamine <=> Carbamoyl phosphate. 2 ATP + L-Glutamine + HCO3- + H2O <=> 2 ADP + Orthophosphate + L-Glutamate + Carbamoyl phosphate (R00575, EC 6.3.5.5). Catalysed by carbamoyl-phosphate synthase large subunit: D7I45_03790; carbamoyl-phosphate synthase small subunit: D7I45_03785.
  2-Dehydropantoate <=> (R)-Pantoate. (R)-Pantoate + NADP+ <=> 2-Dehydropantoate + NADPH + H+ (R02472, EC 1.1.1.169). Catalysed by 2-dehydropantoate 2-reductase: D7I45_03805.
  L-Homoserine <=> O-Phospho-L-homoserine. ATP + L-Homoserine <=> ADP + O-Phospho-L-homoserine (R01771, EC 2.7.1.39). Catalysed by homoserine kinase: D7I45_05270.
  Chorismate <=> Prephenate (R01715, EC 5.4.99.5). Catalysed by chorismate mutase: D7I45_00790.
  trans,trans-Farnesyl diphosphate <=> di-trans,poly-cis-Undecaprenyl diphosphate. trans,trans-Farnesyl diphosphate + 8 Isopentenyl diphosphate <=> di-trans,poly-cis-Undecaprenyl diphosphate + 8 Diphosphate (R06447, EC 2.5.1.31). Catalysed by undecaprenyl diphosphate synthase: D7I45_02920.
  Acyl-carrier protein + Malonyl-CoA <=> Malonyl-[acyl-carrier protein]. Malonyl-CoA + Acyl-carrier protein <=> CoA + Malonyl-[acyl-carrier protein] (R01626, EC 2.3.1.39). Catalysed by [acyl-carrier-protein] S-malonyltransferase: fabD (D7I45_01240).
  Acetyl-CoA <=> Malonyl-CoA. ATP + Acetyl-CoA + HCO3- <=> ADP + Orthophosphate + Malonyl-CoA (R00742, EC 6.4.1.2). Catalysed by acetyl-CoA carboxylase, biotin carboxylase subunit: D7I45_01260; acetyl-CoA carboxylase carboxyl transferase subunit alpha: D7I45_01270; acetyl-CoA carboxylase carboxyl transferase subunit beta: D7I45_01265; acetyl-CoA carboxylase biotin carboxyl carrier protein: D7I45_01250.
  Malonyl-CoA <=> Dodecanoyl-[acyl-carrier protein]. Malonyl-CoA + Acetyl-CoA <=> Dodecanoyl-[acyl-carrier protein] (R11671). Catalysed by 3-oxoacyl-[acyl-carrier protein] reductase: D7I45_01245; enoyl-[acyl-carrier protein] reductase I: fabI (D7I45_01275); [acyl-carrier-protein] S-malonyltransferase: fabD.
  Pyruvate <=> Phosphoenolpyruvate. ATP + Pyruvate <=> ADP + Phosphoenolpyruvate (R00200, EC 2.7.1.40). Catalysed by pyruvate kinase: pyk (D7I45_03180).
  Dimethylallyl diphosphate <=> tRNA containing 6-isopentenyladenosine. Dimethylallyl diphosphate + tRNA adenine <=> Diphosphate + tRNA containing 6-isopentenyladenosine (R01122, EC 2.5.1.75). Catalysed by tRNA dimethylallyltransferase: miaA (D7I45_03425).
  (S)-2-Acetolactate <=> (R)-Acetoin. (S)-2-Acetolactate <=> (R)-Acetoin + CO2 (R02948, EC 4.1.1.5). Catalysed by acetolactate decarboxylase: budA (D7I45_00915).
  Diacetyl <=> (S)-Acetoin. Diacetyl + NADH + H+ <=> (S)-Acetoin + NAD+ (R09078, EC 1.1.1.304). Catalysed by meso-butanediol dehydrogenase / (S,S)-butanediol dehydrogenase / diacetyl reductase: D7I45_00165.
  3-Phospho-D-glycerate <=> 3-Phospho-D-glyceroyl phosphate. ATP + 3-Phospho-D-glycerate <=> ADP + 3-Phospho-D-glyceroyl phosphate (R01512, EC 2.7.2.3). Catalysed by phosphoglycerate kinase: D7I45_04925.
  3-Phospho-D-glycerate <=> 3-Phosphonooxypyruvate. 3-Phospho-D-glycerate + NAD+ <=> 3-Phosphonooxypyruvate + NADH + H+ (R01513, EC 1.1.1.95). Catalysed by D-3-phosphoglycerate dehydrogenase / 2-oxoglutarate reductase: D7I45_01440.
  2-Phospho-D-glycerate <=> Phosphoenolpyruvate. 2-Phospho-D-glycerate <=> Phosphoenolpyruvate + H2O (R00658, EC 4.2.1.11). Catalysed by enolase 1/2/3: eno (D7I45_04915).
  2-Phospho-D-glycerate <=> 3-Phospho-D-glycerate (R01518, EC 5.4.2.11). Catalysed by 2,3-bisphosphoglycerate-dependent phosphoglycerate mutase: D7I45_05240, D7I45_05630.
  Ammonia <=> L-Glutamine. L-Glutamine + H2O <=> L-Glutamate + Ammonia (R00256, EC 6.3.5.5). Catalysed by carbamoyl-phosphate synthase large subunit: D7I45_03790; carbamoyl-phosphate synthase small subunit: D7I45_03785.
  L-Proline <=> (S)-1-Pyrroline-5-carboxylate. L-Proline + NAD+ <=> (S)-1-Pyrroline-5-carboxylate + NADH + H+ (R01248, EC 1.5.1.2). Catalysed by pyrroline-5-carboxylate reductase: proC (D7I45_05305).
  L-Proline <=> (S)-1-Pyrroline-5-carboxylate. L-Proline + NADP+ <=> (S)-1-Pyrroline-5-carboxylate + NADPH + H+ (R01251, EC 1.5.1.2). Catalysed by pyrroline-5-carboxylate reductase: proC.
  ATP + Glycerol <=> ADP + sn-Glycerol 3-phosphate (R00847, EC 2.7.1.30). Catalysed by glycerol kinase: glpK (D7I45_03670).
  Phosphatidate <=> CDP-diacylglycerol. CTP + Phosphatidate <=> Diphosphate + CDP-diacylglycerol (R01799, EC 2.7.7.41). Catalysed by phosphatidate cytidylyltransferase: D7I45_02925.
  Phosphatidate <=> 1-Acyl-sn-glycerol 3-phosphate. Phosphatidate + CoA <=> 1-Acyl-sn-glycerol 3-phosphate + Acyl-CoA (R02241, EC 2.3.1.51). Catalysed by 1-acyl-sn-glycerol-3-phosphate acyltransferase: D7I45_02875.
  1,2-Diacyl-sn-glycerol <=> Phosphatidate. ATP + 1,2-Diacyl-sn-glycerol <=> ADP + Phosphatidate (R02240, EC 2.7.1.107). Catalysed by diacylglycerol kinase (ATP): D7I45_02195.
  sn-Glycerol 3-phosphate <=> Glycerone phosphate. sn-Glycerol 3-phosphate + NAD+ <=> Glycerone phosphate + NADH + H+ (R00842, EC 1.1.1.94). Catalysed by glycerol-3-phosphate dehydrogenase (NAD(P)+): D7I45_04975.
  sn-Glycerol 3-phosphate <=> Glycerone phosphate. sn-Glycerol 3-phosphate + NADP+ <=> Glycerone phosphate + NADPH + H+ (R00844, EC 1.1.1.94). Catalysed by glycerol-3-phosphate dehydrogenase (NAD(P)+): D7I45_04975.
  sn-Glycerol 3-phosphate <=> 1-Acyl-sn-glycerol 3-phosphate. Acyl phosphate + sn-Glycerol 3-phosphate <=> 1-Acyl-sn-glycerol 3-phosphate + Orthophosphate (R12241, EC 2.3.1.275). Catalysed by acyl phosphate:glycerol-3-phosphate acyltransferase: plsY (D7I45_03865).
  D-Ribulose 5-phosphate <=> D-Xylulose 5-phosphate (R01529, EC 5.1.3.1). Catalysed by ribulose-phosphate 3-epimerase: rpe (D7I45_03555).
  D-Glyceraldehyde 3-phosphate <=> Glycerone phosphate (R01015, EC 5.3.1.1). Catalysed by triosephosphate isomerase (TIM): D7I45_04920.
  D-Glyceraldehyde 3-phosphate <=> 3-Phospho-D-glyceroyl phosphate. D-Glyceraldehyde 3-phosphate + Orthophosphate + NAD+ <=> 3-Phospho-D-glyceroyl phosphate + NADH + H+ (R01061, EC 1.2.1.12). Catalysed by glyceraldehyde 3-phosphate dehydrogenase (phosphorylating): gap (D7I45_04930).
  D-Ribose 5-phosphate <=> 5-Phospho-alpha-D-ribose 1-diphosphate. ATP + D-Ribose 5-phosphate <=> AMP + 5-Phospho-alpha-D-ribose 1-diphosphate (R01049, EC 2.7.6.1). Catalysed by ribose-phosphate pyrophosphokinase: D7I45_02680, D7I45_05500.
  D-Ribose 5-phosphate <=> D-Ribulose 5-phosphate (R01056, EC 5.3.1.6). Catalysed by ribose 5-phosphate isomerase A: rpiA (D7I45_05230).
  L-2-Aminoadipate <=> 2-Oxoadipate. L-2-Aminoadipate + 2-Oxoglutarate <=> 2-Oxoadipate + L-Glutamate (R01939, EC 2.6.1.39). Catalysed by 2-aminoadipate transaminase: D7I45_04810.
  (S)-Malate <=> Fumarate. (S)-Malate <=> Fumarate + H2O (R01082, EC 4.2.1.2). Catalysed by fumarate hydratase, class II: D7I45_00975.
  D-Glucose 1-phosphate <=> alpha-D-Glucose 6-phosphate (R00959, EC 5.4.2.2). Catalysed by phosphoglucomutase: D7I45_01220.
  alpha-D-Glucose 6-phosphate <=> beta-D-Glucose 6-phosphate (R02739, EC 5.3.1.9). Catalysed by glucose-6-phosphate isomerase: D7I45_06125.
  beta-D-Glucose 6-phosphate <=> D-Glucono-1,5-lactone 6-phosphate. beta-D-Glucose 6-phosphate + NADP+ <=> D-Glucono-1,5-lactone 6-phosphate + NADPH + H+ (R02736, EC 1.1.1.363, 1.1.1.49). Catalysed by glucose-6-phosphate 1-dehydrogenase: D7I45_00105.
  D-Glucono-1,5-lactone 6-phosphate <=> 6-Phospho-D-gluconate. D-Glucono-1,5-lactone 6-phosphate + H2O <=> 6-Phospho-D-gluconate (R02035, EC 3.1.1.31). Catalysed by 6-phosphogluconolactonase: D7I45_01550.
  6-Phospho-D-gluconate <=> D-Ribulose 5-phosphate. 6-Phospho-D-gluconate + NADP+ <=> D-Ribulose 5-phosphate + CO2 + NADPH + H+ (R01528, EC 1.1.1.44). Catalysed by 6-phosphogluconate dehydrogenase: gndA (D7I45_00110).
  6-Phospho-D-gluconate <=> D-Ribulose 5-phosphate. 6-Phospho-D-gluconate + NAD+ <=> D-Ribulose 5-phosphate + CO2 + NADH + H+ (R10221, EC 1.1.1.343). Catalysed by 6-phosphogluconate dehydrogenase: gndA.
  beta-D-Glucose 6-phosphate <=> D-Glucono-1,5-lactone 6-phosphate. beta-D-Glucose 6-phosphate + NAD+ <=> D-Glucono-1,5-lactone 6-phosphate + NADH + H+ (R10907, EC 1.1.1.363). Catalysed by glucose-6-phosphate 1-dehydrogenase: D7I45_00105.
  alpha-D-Glucose 6-phosphate <=> beta-D-Fructose 6-phosphate (R02740, EC 5.3.1.9). Catalysed by glucose-6-phosphate isomerase: D7I45_06125.
  alpha-D-Glucose 6-phosphate <=> D-Fructose 6-phosphate (R13199, EC 5.3.1.9). Catalysed by glucose-6-phosphate isomerase: D7I45_06125.
  D-Glucose 1-phosphate <=> D-Glucose 6-phosphate (R08639, EC 5.4.2.2). Catalysed by phosphoglucomutase: D7I45_01220.
  D-Glucose 6-phosphate <=> D-Glucose. ATP + D-Glucose <=> ADP + D-Glucose 6-phosphate (R00299, EC 2.7.1.2). Catalysed by glucokinase: D7I45_03410.
  D-Gluconic acid <=> 6-Phospho-D-gluconate. ATP + D-Gluconic acid <=> ADP + 6-Phospho-D-gluconate (R01737, EC 2.7.1.12). Catalysed by gluconokinase: gntK (D7I45_02225).
  D-Glucose 6-phosphate <=> D-Fructose 6-phosphate (R00771, EC 5.3.1.9). Catalysed by glucose-6-phosphate isomerase: D7I45_06125.
  AMP <=> ADP. ATP + AMP <=> 2 ADP (R00127, EC 2.7.4.3). Catalysed by adenylate kinase: D7I45_02080.
  IMP <=> Xanthosine 5'-phosphate. IMP + NAD+ + H2O <=> Xanthosine 5'-phosphate + NADH + H+ (R01130, EC 1.1.1.205). Catalysed by IMP dehydrogenase: D7I45_05675.
  Xanthosine 5'-phosphate <=> Xanthine. Xanthosine 5'-phosphate + Diphosphate <=> Xanthine + 5-Phospho-alpha-D-ribose 1-diphosphate (R02142, EC 2.4.2.22, 2.4.2.8). Catalysed by hypoxanthine phosphoribosyltransferase: hpt (D7I45_05380); xanthine phosphoribosyltransferase: D7I45_02160.
  L-Asparagine <=> L-Aspartate. L-Asparagine + H2O <=> L-Aspartate + Ammonia (R00485, EC 3.5.1.1). Catalysed by L-asparaginase: D7I45_01600.
  L-Asparagine <=> L-Aspartate. ATP + L-Aspartate + L-Glutamine + H2O <=> AMP + Diphosphate + L-Asparagine + L-Glutamate (R00578, EC 6.3.5.4). Catalysed by asparagine synthase (glutamine-hydrolysing): asnB (D7I45_04090).
  (S)-Lactate <=> Pyruvate. (S)-Lactate + NAD+ <=> Pyruvate + NADH + H+ (R00703, EC 1.1.1.27). Catalysed by L-lactate dehydrogenase: D7I45_05420.
  Ethanol <=> Acetaldehyde. Ethanol + NAD+ <=> Acetaldehyde + NADH + H+ (R00754, EC 1.1.1.1). Catalysed by acetaldehyde dehydrogenase / alcohol dehydrogenase: D7I45_00610; alcohol dehydrogenase, propanol-preferring: adhP (D7I45_01785).
  beta-D-Glucose <=> beta-D-Glucose 6-phosphate. ATP + beta-D-Glucose <=> ADP + beta-D-Glucose 6-phosphate (R01600, EC 2.7.1.2). Catalysed by glucokinase: D7I45_03410.
  alpha-D-Glucose <=> alpha-D-Glucose 6-phosphate. ATP + alpha-D-Glucose <=> ADP + alpha-D-Glucose 6-phosphate (R01786, EC 2.7.1.2). Catalysed by glucokinase: D7I45_03410.
  (R,R)-Butane-2,3-diol <=> (R)-Acetoin. (R,R)-Butane-2,3-diol + NAD+ <=> (R)-Acetoin + NADH + H+ (R02946, EC 1.1.1.4). Catalysed by meso-butanediol dehydrogenase / (S,S)-butanediol dehydrogenase / diacetyl reductase: D7I45_00165.
  (S,S)-Butane-2,3-diol <=> (S)-Acetoin. (S,S)-Butane-2,3-diol + NAD+ <=> (S)-Acetoin + NADH + H+ (R03707, EC 1.1.1.76). Catalysed by meso-butanediol dehydrogenase / (S,S)-butanediol dehydrogenase / diacetyl reductase: D7I45_00165.
  1-(5'-Phosphoribosyl)-5-amino-4-(N-succinocarboxamide)-imidazole <=> 1-(5'-Phosphoribosyl)-5-amino-4-imidazolecarboxamide. 1-(5'-Phosphoribosyl)-5-amino-4-(N-succinocarboxamide)-imidazole <=> Fumarate + 1-(5'-Phosphoribosyl)-5-amino-4-imidazolecarboxamide (R04559, EC 4.3.2.2). Catalysed by adenylosuccinate lyase: purB (D7I45_05825).
  meso-2,3-Butanediol <=> (R)-Acetoin. meso-2,3-Butanediol + NAD+ <=> (R)-Acetoin + NADH + H+ (R10505, EC 1.1.1.-). Catalysed by meso-butanediol dehydrogenase / (S,S)-butanediol dehydrogenase / diacetyl reductase: D7I45_00165.
  UDP-glucose <=> D-Glucose 1-phosphate. UTP + D-Glucose 1-phosphate <=> Diphosphate + UDP-glucose (R00289, EC 2.7.7.9). Catalysed by UTP--glucose-1-phosphate uridylyltransferase: galU (D7I45_04970).
  D-Fructose <=> D-Fructose 6-phosphate. ATP + D-Fructose <=> ADP + D-Fructose 6-phosphate (R00760, EC 2.7.1.4). Catalysed by fructokinase: D7I45_00545, D7I45_06120, D7I45_06130.

[Other genes on the map]
  plsX (D7I45_03585): phosphate acyltransferase PlsX [K03621; EC 2.3.1.274]

[Modules complete in this genome]
  Riboflavin biosynthesis, plants and bacteria, GTP => riboflavin/FMN/FAD (M00125)
  C10-C20 isoprenoid biosynthesis, bacteria (M00364)
